One subsystem of Lactobacillus plantarum 19L3 (Tjmoutinho/Lactobacillus), a genome-scale metabolic model of Lactiplantibacillus plantarum 19L3: 3 reactions and 2 genes.
The model file names no subsystems; reactions are grouped by the subsystem or pathway that their identifiers have in BiGG, VMH, KEGG or MetaCyc, so a group may be only a fragment of its pathway.

1. Acylamide aminohydrolase, EC 3.5.1.4
   H2O + Benzamide => NH3 + Benzoate  (cytosol)
   Genes: 1399793_._4_._peg_._1684

2. rxn03721, EC 3.1.8.1
   H2O + DNTP <=> H+ + PNP + DETP  (cytosol)
   Genes: 1399793_._4_._peg_._999

3. rxn03837, EC 3.1.8.1
   H2O + Paraoxon <=> H+ + PNP + Diethylphosphoric acid  (cytosol)
   Genes: 1399793_._4_._peg_._999

Genes: 1399793_._4_._peg_._1684, 1399793_._4_._peg_._999

Subsystem: Aminobenzoate degradation